A KEGG organism pathway
Organism: Burkholderia pseudomallei MSHR346 (Prokaryotes > Bacteria > Betaproteobacteria > Burkholderia) (part 1 of 3)
Projected from a reference pathway through KEGG orthologs, so not all of it need apply to this organism.

[Reaction sequence 1]
(1) beta-D-Glucose 6-phosphate <=> D-Glucono-1,5-lactone 6-phosphate. beta-D-Glucose 6-phosphate + NADP+ <=> D-Glucono-1,5-lactone 6-phosphate + NADPH + H+ (R02736, EC 1.1.1.363, 1.1.1.49). Catalysed by glucose-6-phosphate 1-dehydrogenase: zwf (GBP346_A3190). Alternatively: beta-D-Glucose 6-phosphate + NAD+ <=> D-Glucono-1,5-lactone 6-phosphate + NADH + H+ (R10907, EC 1.1.1.363). Catalysed by glucose-6-phosphate 1-dehydrogenase: zwf.
(2) D-Glucono-1,5-lactone 6-phosphate <=> 6-Phospho-D-gluconate. D-Glucono-1,5-lactone 6-phosphate + H2O <=> 6-Phospho-D-gluconate (R02035, EC 3.1.1.31). Catalysed by 6-phosphogluconolactonase: pgl (GBP346_A3191); 6-phosphogluconolactonase: GBP346_A1211.
(3) 6-Phospho-D-gluconate <=> D-Ribulose 5-phosphate. 6-Phospho-D-gluconate + NADP+ <=> D-Ribulose 5-phosphate + CO2 + NADPH + H+ (R01528, EC 1.1.1.44). Catalysed by 6-phosphogluconate dehydrogenase: gnd (GBP346_B1796). Alternatively: 6-Phospho-D-gluconate + NAD+ <=> D-Ribulose 5-phosphate + CO2 + NADH + H+ (R10221, EC 1.1.1.343). Catalysed by 6-phosphogluconate dehydrogenase: gnd.
(4) D-Ribulose 5-phosphate <=> D-Xylulose 5-phosphate (R01529, EC 5.1.3.1). Catalysed by ribulose-phosphate 3-epimerase: rpe (GBP346_A3728).
(5) From the product of step 3: D-Ribulose 5-phosphate <=> D-Ribose 5-phosphate. D-Ribose 5-phosphate <=> D-Ribulose 5-phosphate (R01056, EC 5.3.1.6). Catalysed by ribose 5-phosphate isomerase A: rpiA (GBP346_A1842); ribose 5-phosphate isomerase B: rpiB (GBP346_B3031).
(6) D-Ribose 5-phosphate + D-Xylulose 5-phosphate <=> Sedoheptulose 7-phosphate + D-Glyceraldehyde 3-phosphate. Sedoheptulose 7-phosphate + D-Glyceraldehyde 3-phosphate <=> D-Ribose 5-phosphate + D-Xylulose 5-phosphate (R01641, EC 2.2.1.1). Catalysed by transketolase: GBP346_A2637, GBP346_A2638, tkt (GBP346_A3612).
(7) Sedoheptulose 7-phosphate + D-Glyceraldehyde 3-phosphate <=> D-Erythrose 4-phosphate + D-Fructose 6-phosphate (R08575, EC 2.2.1.2). Catalysed by transaldolase: tal (GBP346_A1194).
(8) D-Erythrose 4-phosphate + D-Xylulose 5-phosphate <=> D-Fructose 6-phosphate + D-Glyceraldehyde 3-phosphate. D-Fructose 6-phosphate + D-Glyceraldehyde 3-phosphate <=> D-Erythrose 4-phosphate + D-Xylulose 5-phosphate (R01067, EC 2.2.1.1). Catalysed by transketolase: GBP346_A2637, GBP346_A2638, tkt.
(9) D-Fructose 6-phosphate <=> alpha-D-Glucose 6-phosphate. alpha-D-Glucose 6-phosphate <=> D-Fructose 6-phosphate (R13199, EC 5.3.1.9). Catalysed by glucose-6-phosphate isomerase: pgi (GBP346_A2417).
(10) alpha-D-Glucose 6-phosphate <=> beta-D-Glucose 6-phosphate (R02739, EC 5.3.1.9). Catalysed by glucose-6-phosphate isomerase: pgi.

[Reaction sequence 2]
(1) Benzoate <=> (1R,6S)-1,6-Dihydroxycyclohexa-2,4-diene-1-carboxylate. Benzoate + NADH + H+ + Oxygen <=> (1R,6S)-1,6-Dihydroxycyclohexa-2,4-diene-1-carboxylate + NAD+ (R05621, EC 1.14.12.10). Catalysed by benzoate/toluate 1,2-dioxygenase subunit alpha: benA (GBP346_B2021); benzoate/toluate 1,2-dioxygenase subunit beta: benB (GBP346_B2022); benzoate/toluate 1,2-dioxygenase reductase component: GBP346_B2023.
(2) (1R,6S)-1,6-Dihydroxycyclohexa-2,4-diene-1-carboxylate <=> Catechol. (1R,6S)-1,6-Dihydroxycyclohexa-2,4-diene-1-carboxylate + NAD+ <=> Catechol + NADH + CO2 + H+ (R00813, EC 1.3.1.25). Catalysed by dihydroxycyclohexadiene carboxylate dehydrogenase: GBP346_B2024.
(3) New starting compound: Toluate <=> cis-1,2-Dihydroxy-4-methylcyclohexa-3,5-diene-1-carboxylate. Toluate + Oxygen + NADH + H+ <=> cis-1,2-Dihydroxy-4-methylcyclohexa-3,5-diene-1-carboxylate + NAD+ (R05290, EC 1.14.12.-). Catalysed by benzoate/toluate 1,2-dioxygenase subunit alpha: benA; benzoate/toluate 1,2-dioxygenase subunit beta: benB; benzoate/toluate 1,2-dioxygenase reductase component: GBP346_B2023.
(4) cis-1,2-Dihydroxy-4-methylcyclohexa-3,5-diene-1-carboxylate <=> 4-Methylcatechol. cis-1,2-Dihydroxy-4-methylcyclohexa-3,5-diene-1-carboxylate + NAD+ <=> 4-Methylcatechol + CO2 + NADH + H+ (R05292, EC 1.3.1.67). Catalysed by dihydroxycyclohexadiene carboxylate dehydrogenase: GBP346_B2024.
(5) New starting compound: o-Toluate <=> 1,2-Dihydroxy-6-methylcyclohexa-3,5-dienecarboxylate. o-Toluate + Oxygen + NADH + H+ <=> 1,2-Dihydroxy-6-methylcyclohexa-3,5-dienecarboxylate + NAD+ (R05428, EC 1.14.12.-). Catalysed by benzoate/toluate 1,2-dioxygenase subunit alpha: benA; benzoate/toluate 1,2-dioxygenase subunit beta: benB; benzoate/toluate 1,2-dioxygenase reductase component: GBP346_B2023.
(6) 1,2-Dihydroxy-6-methylcyclohexa-3,5-dienecarboxylate <=> 2,3-Dihydroxytoluene. 1,2-Dihydroxy-6-methylcyclohexa-3,5-dienecarboxylate + NAD+ <=> 2,3-Dihydroxytoluene + NADH + CO2 + H+ (R05314, EC 1.3.1.68). Catalysed by dihydroxycyclohexadiene carboxylate dehydrogenase: GBP346_B2024.
(7) New starting compound: m-Methylbenzoate <=> 1,6-Dihydroxy-5-methylcyclohexa-2,4-dienecarboxylate. m-Methylbenzoate + NADH + Oxygen + H+ <=> 1,6-Dihydroxy-5-methylcyclohexa-2,4-dienecarboxylate + NAD+ (R05665, EC 1.14.12.-). Catalysed by benzoate/toluate 1,2-dioxygenase subunit alpha: benA; benzoate/toluate 1,2-dioxygenase subunit beta: benB; benzoate/toluate 1,2-dioxygenase reductase component: GBP346_B2023.
(8) 1,6-Dihydroxy-5-methylcyclohexa-2,4-dienecarboxylate <=> 2,3-Dihydroxytoluene. 1,6-Dihydroxy-5-methylcyclohexa-2,4-dienecarboxylate + NAD+ <=> 2,3-Dihydroxytoluene + CO2 + NADH + H+ (R05309, EC 1.3.1.-). Catalysed by dihydroxycyclohexadiene carboxylate dehydrogenase: GBP346_B2024.

[Reaction sequence 3]
(1) Oxaloacetate + Propanoyl-CoA <=> 2-Methylcitrate. 2-Methylcitrate + CoA <=> Propanoyl-CoA + Oxaloacetate + H2O (R00931, EC 2.3.3.5). Catalysed by 2-methylcitrate synthase: GBP346_B2963.
(2) 2-Methylcitrate <=> 2-Methyl-trans-aconitate. 2-Methylcitrate <=> 2-Methyl-trans-aconitate + H2O (R11263, EC 4.2.1.117). Catalysed by 2-methylcitrate dehydratase (2-methyl-trans-aconitate forming): acnD (GBP346_B2964).
(3) 2-Methyl-trans-aconitate <=> (Z)-But-2-ene-1,2,3-tricarboxylate (R11264, EC 5.3.3.-). Catalysed by 2-methylaconitate isomerase: prpF (GBP346_B2965).
- Alternative to steps 2-3: 2-Methylcitrate <=> (Z)-But-2-ene-1,2,3-tricarboxylate. 2-Methylcitrate <=> (Z)-But-2-ene-1,2,3-tricarboxylate + H2O (R04424, EC 4.2.1.79). Catalysed by 2-methylcitrate dehydratase: prpD (GBP346_B1757), GBP346_B2397.
(4) (Z)-But-2-ene-1,2,3-tricarboxylate <=> (2S,3R)-3-Hydroxybutane-1,2,3-tricarboxylate. (2S,3R)-3-Hydroxybutane-1,2,3-tricarboxylate <=> (Z)-But-2-ene-1,2,3-tricarboxylate + H2O (R04425, EC 4.2.1.99). Catalysed by aconitate hydratase A / 2-methylisocitrate dehydratase: acnA (GBP346_B1758).
(5) (2S,3R)-3-Hydroxybutane-1,2,3-tricarboxylate <=> Succinate. (2S,3R)-3-Hydroxybutane-1,2,3-tricarboxylate <=> Pyruvate + Succinate (R00409, EC 4.1.3.30). Catalysed by isocitrate/methylisocitrate lyase: aceA (GBP346_A2594); methylisocitrate lyase: prpB (GBP346_B2962).
(6) Succinate <=> Fumarate. Quinone + Succinate <=> Hydroquinone + Fumarate (R02164, EC 1.3.5.1). Catalysed by succinate dehydrogenase flavoprotein subunit: sdhA (GBP346_B1750); succinate dehydrogenase iron-sulfur subunit: GBP346_B1749, GBP346_B2537; succinate dehydrogenase cytochrome b subunit: sdhC (GBP346_B1752); succinate dehydrogenase membrane anchor subunit: sdhD (GBP346_B1751).
(7) Fumarate <=> (S)-Malate. (S)-Malate <=> Fumarate + H2O (R01082, EC 4.2.1.2). Catalysed by fumarate hydratase, class I: GBP346_B3199; fumarate hydratase, class II: fumC (GBP346_A3007).
(8) (S)-Malate <=> Oxaloacetate. (S)-Malate + NAD+ <=> Oxaloacetate + NADH + H+ (R00342, EC 1.1.1.37). Catalysed by malate dehydrogenase: GBP346_B1754.

[Reaction sequence 4]
(1) 3,4-Dihydroxyphenylacetate <=> 2-Hydroxy-5-carboxymethylmuconate semialdehyde. 3,4-Dihydroxyphenylacetate + Oxygen <=> 2-Hydroxy-5-carboxymethylmuconate semialdehyde (R03303, EC 1.13.11.15). Catalysed by 3,4-dihydroxyphenylacetate 2,3-dioxygenase: hpaD (GBP346_B0219).
(2) 2-Hydroxy-5-carboxymethylmuconate semialdehyde <=> 5-Carboxymethyl-2-hydroxymuconate. 2-Hydroxy-5-carboxymethylmuconate semialdehyde + NAD+ + H2O <=> 5-Carboxymethyl-2-hydroxymuconate + NADH + H+ (R04418, EC 1.2.1.60). Catalysed by 5-carboxymethyl-2-hydroxymuconic-semialdehyde dehydrogenase: hpaE (GBP346_B0218).
(3) 5-Carboxymethyl-2-hydroxymuconate <=> 5-Carboxy-2-oxohept-3-enedioate (R04379, EC 5.3.3.10). Catalysed by 5-carboxymethyl-2-hydroxymuconate isomerase: hpcD (GBP346_B0220).
(4) 5-Carboxy-2-oxohept-3-enedioate <=> 2-Hydroxyhepta-2,4-dienedioate. 5-Carboxy-2-oxohept-3-enedioate <=> 2-Hydroxyhepta-2,4-dienedioate + CO2 (R04380, EC 4.1.1.68). Catalysed by 5-oxopent-3-ene-1,2,5-tricarboxylate decarboxylase / 2-hydroxyhepta-2,4-diene-1,7-dioate isomerase: hpaG_1 (GBP346_B0216), hpaG_2 (GBP346_B0217).
(5) 2-Hydroxyhepta-2,4-dienedioate <=> 2-Oxohept-3-enedioate. 2-Oxohept-3-enedioate <=> 2-Hydroxyhepta-2,4-dienedioate (R04134, EC 5.3.3.-). Catalysed by 5-oxopent-3-ene-1,2,5-tricarboxylate decarboxylase / 2-hydroxyhepta-2,4-diene-1,7-dioate isomerase: hpaG_1, hpaG_2.

[Reaction sequence 5]
(1) beta-D-Glucose 6-phosphate <=> D-Glucono-1,5-lactone 6-phosphate. Reaction R02736 (zwf), as in step 1 of reaction sequence 1.
(2) D-Glucono-1,5-lactone 6-phosphate <=> 6-Phospho-D-gluconate. Reaction R02035 (pgl, GBP346_A1211), as in step 2 of reaction sequence 1.
(3) 6-Phospho-D-gluconate <=> 2-Dehydro-3-deoxy-6-phospho-D-gluconate. 6-Phospho-D-gluconate <=> 2-Dehydro-3-deoxy-6-phospho-D-gluconate + H2O (R02036, EC 4.2.1.12). Catalysed by phosphogluconate dehydratase: edd (GBP346_A3587).
(4) 2-Dehydro-3-deoxy-6-phospho-D-gluconate <=> D-Glyceraldehyde 3-phosphate + Pyruvate (R05605, EC 4.1.2.14). Catalysed by 2-dehydro-3-deoxyphosphogluconate aldolase / (4S)-4-hydroxy-2-oxoglutarate aldolase: GBP346_A3586.

[Reaction sequence 6]
(1) Sulfate <=> Adenylyl sulfate. ATP + Sulfate <=> Diphosphate + Adenylyl sulfate (R00529, EC 2.7.7.4). Catalysed by sulfate adenylyltransferase subunit 1: GBP346_A1004; sulfate adenylyltransferase subunit 2: GBP346_A1003, GBP346_A2632.
(2) Adenylyl sulfate <=> 3'-Phosphoadenylyl sulfate. ATP + Adenylyl sulfate <=> ADP + 3'-Phosphoadenylyl sulfate (R00509, EC 2.7.1.25). Catalysed by adenylylsulfate kinase: cysC_1 (GBP346_A2108), GBP346_A2649, cysC_2 (GBP346_A2855), cysC_3 (GBP346_B2055).
(3) 3'-Phosphoadenylyl sulfate <=> Sulfite. Thioredoxin + 3'-Phosphoadenylyl sulfate <=> Thioredoxin disulfide + Sulfite + Adenosine 3',5'-bisphosphate (R02021, EC 1.8.4.8). Catalysed by phosphoadenosine phosphosulfate reductase: GBP346_A1002.
(4) Sulfite <=> Hydrogen sulfide. Hydrogen sulfide + 3 NADP+ + 3 H2O <=> Sulfite + 3 NADPH + 3 H+ (R00858, EC 1.8.1.2). Catalysed by sulfite reductase (NADPH) flavoprotein alpha-component: GBP346_B0995, GBP346_B1401; sulfite reductase (NADPH) hemoprotein beta-component: GBP346_A1000, GBP346_A1465.

[Reaction sequence 7]
(1) Catechol <=> cis,cis-Muconate. Catechol + Oxygen <=> cis,cis-Muconate (R00817, EC 1.13.11.1). Catalysed by catechol 1,2-dioxygenase: catA (GBP346_B2007).
(2) cis,cis-Muconate <=> (S)-5-Oxo-2,5-dihydrofuran-2-acetate (R06989, EC 5.5.1.1). Catalysed by muconate cycloisomerase: GBP346_B2006.
(3) (S)-5-Oxo-2,5-dihydrofuran-2-acetate <=> 2-Oxo-2,3-dihydrofuran-5-acetate (R06990, EC 5.3.3.4). Catalysed by muconolactone D-isomerase: catC (GBP346_B2008).
(4) 2-Oxo-2,3-dihydrofuran-5-acetate <=> 3-Oxoadipate. 2-Oxo-2,3-dihydrofuran-5-acetate + H2O <=> 3-Oxoadipate (R02991, EC 3.1.1.24). Catalysed by 3-oxoadipate enol-lactonase: pcaD (GBP346_B2729).

[Reaction sequence 8]
(1) Nitrate <=> Nitrite. Nitrite + Acceptor + H2O <=> Nitrate + Reduced acceptor (R00798, EC 1.7.99.-). Catalysed by nitrate reductase / nitrite oxidoreductase, alpha subunit: GBP346_A2805, GBP346_B0875; nitrate reductase / nitrite oxidoreductase, beta subunit: narH_1 (GBP346_A2806), narH_2 (GBP346_B0874); assimilatory nitrate reductase catalytic subunit: GBP346_A0483; nitrate reductase gamma subunit: narI_1 (GBP346_A2808), narI_2 (GBP346_B0872).
(2) Nitrite <=> Ammonia. Ammonia + 3 NAD+ + 2 H2O <=> Nitrite + 3 NADH + 3 H+ (R00787, EC 1.7.1.15, 1.7.1.4). Catalysed by nitrite reductase (NADH) large subunit: nirB_2 (GBP346_B0997); nitrite reductase (NADH) small subunit: nirD (GBP346_B0996); nitrite reductase [NAD(P)H] small subunit: GBP346_A0484; nitrite reductase [NAD(P)H] large subunit: nirB_1 (GBP346_A0485). Alternatively: Ammonia + 3 NADP+ + 2 H2O <=> Nitrite + 3 NADPH + 3 H+ (R00789, EC 1.7.1.4). Catalysed by nitrite reductase [NAD(P)H] small subunit: GBP346_A0484; nitrite reductase [NAD(P)H] large subunit: nirB_1.

[Reaction sequence 9]
(1) Anthranilate <=> Catechol. Anthranilate + Oxygen + NADH + H+ <=> Catechol + Ammonia + CO2 + NAD+ (R00823, EC 1.14.12.1). Catalysed by anthranilate 1,2-dioxygenase large subunit: GBP346_A0961, GBP346_B2003; anthranilate 1,2-dioxygenase small subunit: GBP346_A0962, GBP346_B2002; anthranilate 1,2-dioxygenase ferredoxin component: GBP346_B2001; anthranilate 1,2-dioxygenase ferredoxin reductase component: GBP346_B2000. Alternatively: Anthranilate + Oxygen + NADPH + H+ <=> Catechol + Ammonia + CO2 + NADP+ (R00825, EC 1.14.12.1). Catalysed by anthranilate 1,2-dioxygenase large subunit: GBP346_A0961, GBP346_B2003; anthranilate 1,2-dioxygenase small subunit: GBP346_A0962, GBP346_B2002; anthranilate 1,2-dioxygenase ferredoxin component: GBP346_B2001; anthranilate 1,2-dioxygenase ferredoxin reductase component: GBP346_B2000.

[Reaction sequence 10]
(1) Acetyl-CoA <=> Acetyl phosphate. Acetyl-CoA + Orthophosphate <=> CoA + Acetyl phosphate (R00230, EC 2.3.1.8). Catalysed by phosphate acetyltransferase: GBP346_B2092.
(2) Acetyl phosphate <=> Acetate. ATP + Acetate <=> ADP + Acetyl phosphate (R00315, EC 2.7.2.1). Catalysed by acetate kinase: ackA (GBP346_B2093).

[Reaction sequence 11 (genes listed for only part of it)]
(1) CO2 + D-Ribulose 1,5-bisphosphate <=> 3-Phospho-D-glycerate. Reaction R00024. No gene is listed for this step.
(2) 3-Phospho-D-glycerate <=> 3-Phospho-D-glyceroyl phosphate. ATP + 3-Phospho-D-glycerate <=> ADP + 3-Phospho-D-glyceroyl phosphate (R01512, EC 2.7.2.3). Catalysed by phosphoglycerate kinase: pgk (GBP346_A0760).
(3) 3-Phospho-D-glyceroyl phosphate <=> D-Glyceraldehyde 3-phosphate. D-Glyceraldehyde 3-phosphate + Orthophosphate + NAD+ <=> 3-Phospho-D-glyceroyl phosphate + NADH + H+ (R01061, EC 1.2.1.12). Catalysed by glyceraldehyde 3-phosphate dehydrogenase (phosphorylating): gap (GBP346_A3611).
(4) D-Glyceraldehyde 3-phosphate <=> Glycerone phosphate (R01015, EC 5.3.1.1). Catalysed by triosephosphate isomerase (TIM): tpiA (GBP346_A1311).
(5) D-Glyceraldehyde 3-phosphate + Glycerone phosphate <=> D-Fructose 1,6-bisphosphate. D-Fructose 1,6-bisphosphate <=> Glycerone phosphate + D-Glyceraldehyde 3-phosphate (R01068, EC 4.1.2.13). Catalysed by fructose-bisphosphate aldolase, class II: fba (GBP346_A0763).
(6) D-Fructose 1,6-bisphosphate <=> D-Fructose 6-phosphate. D-Fructose 1,6-bisphosphate + H2O <=> D-Fructose 6-phosphate + Orthophosphate (R00762, EC 3.1.3.11). Catalysed by fructose-1,6-bisphosphatase I: fbp (GBP346_A3128).
(7) D-Fructose 6-phosphate + D-Glyceraldehyde 3-phosphate <=> D-Erythrose 4-phosphate + D-Xylulose 5-phosphate. Reaction R01067 (GBP346_A2637, GBP346_A2638, tkt), as in step 8 of reaction sequence 1.
(8) D-Erythrose 4-phosphate + Glycerone phosphate <=> Sedoheptulose 1,7-bisphosphate. Sedoheptulose 1,7-bisphosphate <=> Glycerone phosphate + D-Erythrose 4-phosphate (R01829, EC 4.1.2.13). Catalysed by fructose-bisphosphate aldolase, class II: fba.
(9) From the product of step 7: D-Erythrose 4-phosphate + D-Fructose 6-phosphate <=> Sedoheptulose 7-phosphate + D-Glyceraldehyde 3-phosphate. Reaction R08575 (tal), as in step 7 of reaction sequence 1.
(10) From the product of step 8: Sedoheptulose 1,7-bisphosphate <=> Sedoheptulose 7-phosphate. Reaction R01845. No gene is listed for this step.
(11) Sedoheptulose 7-phosphate + D-Glyceraldehyde 3-phosphate <=> D-Ribose 5-phosphate + D-Xylulose 5-phosphate. Reaction R01641 (GBP346_A2637, GBP346_A2638, tkt), as in step 6 of reaction sequence 1.
(12) D-Ribose 5-phosphate <=> D-Ribulose 5-phosphate. Reaction R01056 (rpiA, rpiB), as in step 5 of reaction sequence 1.
(13) From the product of step 11: D-Xylulose 5-phosphate <=> D-Ribulose 5-phosphate. Reaction R01529 (rpe), as in step 4 of reaction sequence 1.
(14) D-Ribulose 5-phosphate <=> D-Ribulose 1,5-bisphosphate. Reaction R01523. No gene is listed for this step.

[Reaction sequence 12 (genes listed for only part of it)]
(1) Acetyl-CoA <=> Pyruvate. Reaction R01196 or R10866. No gene is listed for this step.
(2) Pyruvate <=> Phosphoenolpyruvate. ATP + Pyruvate + H2O <=> AMP + Phosphoenolpyruvate + Orthophosphate (R00199, EC 2.7.9.2). Catalysed by pyruvate, water dikinase: ppsA (GBP346_A2540).
(3) Phosphoenolpyruvate <=> Oxaloacetate. Orthophosphate + Oxaloacetate <=> H2O + Phosphoenolpyruvate + CO2 (R00345, EC 4.1.1.31). Catalysed by phosphoenolpyruvate carboxylase: ppc (GBP346_A1067).
(4) Oxaloacetate <=> (S)-Malate. Reaction R00342 (GBP346_B1754), as in step 8 of reaction sequence 3.
(5) (S)-Malate <=> Fumarate. Reaction R01082 (GBP346_B3199, fumC), as in step 7 of reaction sequence 3.
(6) Fumarate <=> Succinate. Reaction R02164 (sdhA, GBP346_B1749, GBP346_B2537, sdhC, sdhD), as in step 6 of reaction sequence 3.
(7) Succinate <=> Succinyl-CoA. ATP + Succinate + CoA <=> ADP + Orthophosphate + Succinyl-CoA (R00405, EC 6.2.1.5). Catalysed by succinyl-CoA synthetase alpha subunit: sucD (GBP346_A0740); succinyl-CoA synthetase beta subunit: GBP346_A0739.
(8) Succinyl-CoA <=> 2-Oxoglutarate. Reaction R01197. No gene is listed for this step.
(9) 2-Oxoglutarate <=> Isocitrate. Isocitrate + NADP+ <=> 2-Oxoglutarate + CO2 + NADPH + H+ (R00267, EC 1.1.1.42). Catalysed by isocitrate dehydrogenase: icd (GBP346_A0885).
(10) Isocitrate <=> cis-Aconitate. Isocitrate <=> cis-Aconitate + H2O (R01900, EC 4.2.1.3). Catalysed by aconitate hydratase A / 2-methylisocitrate dehydratase: acnA.
(11) cis-Aconitate <=> Citrate. Citrate <=> cis-Aconitate + H2O (R01325, EC 4.2.1.3). Catalysed by aconitate hydratase A / 2-methylisocitrate dehydratase: acnA.
(12) Citrate <=> (3S)-Citryl-CoA. Reaction R01322. No gene is listed for this step.
(13) (3S)-Citryl-CoA <=> Oxaloacetate + Acetyl-CoA. Reaction R00354. No gene is listed for this step.

[Reaction sequence 13 (genes listed for only part of it)]
(1) Phenylacetic acid <=> Phenylacetyl-CoA. ATP + Phenylacetic acid + CoA <=> AMP + Diphosphate + Phenylacetyl-CoA (R02539, EC 6.2.1.30). Catalysed by phenylacetate-CoA ligase: paaF (GBP346_A3724), GBP346_B0297.
(2) Phenylacetyl-CoA <=> 2-(1,2-Epoxy-1,2-dihydrophenyl)acetyl-CoA. Phenylacetyl-CoA + Oxygen + NADPH + H+ <=> 2-(1,2-Epoxy-1,2-dihydrophenyl)acetyl-CoA + H2O + NADP+ (R09838, EC 1.14.13.149). Catalysed by ring-1,2-phenylacetyl-CoA epoxidase subunit PaaA: paaG (GBP346_A3962); ring-1,2-phenylacetyl-CoA epoxidase subunit PaaB: paaH (GBP346_A3963); ring-1,2-phenylacetyl-CoA epoxidase subunit PaaC: paaI (GBP346_A3964); ring-1,2-phenylacetyl-CoA epoxidase subunit PaaD: paaJ (GBP346_A3965); ring-1,2-phenylacetyl-CoA epoxidase subunit PaaE: paaK (GBP346_A3966).
(3) 2-(1,2-Epoxy-1,2-dihydrophenyl)acetyl-CoA <=> 2-Oxepin-2(3H)-ylideneacetyl-CoA (R09837, EC 5.3.3.18). Catalysed by 2-(1,2-epoxy-1,2-dihydrophenyl)acetyl-CoA isomerase: paaB (GBP346_A3722).
(4) 2-Oxepin-2(3H)-ylideneacetyl-CoA <=> 3-Oxo-5,6-dehydrosuberyl-CoA semialdehyde. Reaction R09836. No gene is listed for this step.
(5) 3-Oxo-5,6-dehydrosuberyl-CoA semialdehyde <=> 3-Oxo-5,6-dehydrosuberyl-CoA. Reaction R09820. No gene is listed for this step.
(6) 3-Oxo-5,6-dehydrosuberyl-CoA <=> 5-Carboxy-2-pentenoyl-CoA. 3-Oxo-5,6-dehydrosuberyl-CoA + CoA <=> 5-Carboxy-2-pentenoyl-CoA + Acetyl-CoA (R09839, EC 2.3.1.223). Catalysed by 2-(1,2-epoxy-1,2-dihydrophenyl)acetyl-CoA isomerase: paaB.
(7) 5-Carboxy-2-pentenoyl-CoA <=> (3S)-3-Hydroxyadipyl-CoA. 5-Carboxy-2-pentenoyl-CoA + H2O <=> (3S)-3-Hydroxyadipyl-CoA (R06942, EC 4.2.1.17). Catalysed by enoyl-CoA hydratase: GBP346_A3718; 3-hydroxyacyl-CoA dehydrogenase / enoyl-CoA hydratase / 3-hydroxybutyryl-CoA epimerase: GBP346_A4262.
(8) (3S)-3-Hydroxyadipyl-CoA <=> 3-Oxoadipyl-CoA. (3S)-3-Hydroxyadipyl-CoA + NAD+ <=> 3-Oxoadipyl-CoA + NADH + H+ (R06941, EC 1.1.1.35). Catalysed by 3-hydroxyacyl-CoA dehydrogenase / enoyl-CoA hydratase / 3-hydroxybutyryl-CoA epimerase: GBP346_A4262.
(9) 3-Oxoadipyl-CoA <=> Succinyl-CoA. Succinyl-CoA + Acetyl-CoA <=> CoA + 3-Oxoadipyl-CoA (R00829, EC 2.3.1.16, 2.3.1.174). Catalysed by acetyl-CoA acyltransferase: GBP346_A2401, GBP346_A0609; 3-oxoadipyl-CoA thiolase: pcaF_1 (GBP346_A3721), pcaF_2 (GBP346_B3057).

[Reaction sequence 14]
(1) Nitrate <=> Nitrite. Reaction R00798 (GBP346_A2805, GBP346_B0875, narH_1, narH_2, GBP346_A0483, narI_1, narI_2), as in step 1 of reaction sequence 8.
(2) Nitrite <=> Nitric oxide. Nitric oxide + H2O + Ferricytochrome c <=> Nitrite + Ferrocytochrome c + H+ (R00783, EC 1.7.2.1). Catalysed by nitrite reductase (NO-forming): GBP346_B1384, GBP346_B1432. Alternatively: Nitric oxide + H2O + Oxidized azurin <=> Nitrite + Reduced azurin + H+ (R00785, EC 1.7.2.1). Catalysed by nitrite reductase (NO-forming): GBP346_B1384, GBP346_B1432.
(3) Nitric oxide <=> Nitrous oxide. 2 Nitric oxide + 2 Ferrocytochrome c + 2 H+ <=> Nitrous oxide + 2 Ferricytochrome c + H2O (R00294, EC 1.7.2.5). Catalysed by nitric oxide reductase subunit B: GBP346_B1383.
(4) Nitrous oxide <=> Nitrogen. Nitrogen + 2 Ferricytochrome c + H2O <=> Nitrous oxide + 2 Ferrocytochrome c + 2 H+ (R02804, EC 1.7.2.4). Catalysed by nitrous-oxide reductase: nosZ (GBP346_A2185).

[Reaction sequence 15 (genes listed for only part of it)]
(1) L-Aspartate <=> 4-Phospho-L-aspartate. ATP + L-Aspartate <=> ADP + 4-Phospho-L-aspartate (R00480, EC 2.7.2.4). Catalysed by aspartate kinase: GBP346_A2661.
(2) 4-Phospho-L-aspartate <=> L-Aspartate 4-semialdehyde. L-Aspartate 4-semialdehyde + Orthophosphate + NADP+ <=> 4-Phospho-L-aspartate + NADPH + H+ (R02291, EC 1.2.1.11). Catalysed by aspartate-semialdehyde dehydrogenase: asd (GBP346_B1728).
(3) L-Aspartate 4-semialdehyde <=> L-2,4-Diaminobutanoate. L-Glutamate + L-Aspartate 4-semialdehyde <=> 2-Oxoglutarate + L-2,4-Diaminobutanoate (R06977, EC 2.6.1.76). Catalysed by diaminobutyrate-2-oxoglutarate transaminase: GBP346_A0443, GBP346_B1633.
(4) L-2,4-Diaminobutanoate <=> N(gamma)-Acetyldiaminobutyrate. Reaction R06978. No gene is listed for this step.
(5) N(gamma)-Acetyldiaminobutyrate <=> Ectoine. Reaction R06979. No gene is listed for this step.

[Reaction sequence 16 (genes listed for only part of it)]
(1) S,S-Dimethyl-beta-propiothetin <=> 3-(Methylthio)propanoate. Reaction R10333. No gene is listed for this step.
(2) 3-(Methylthio)propanoate <=> 3-(Methylthio)propanoyl-CoA. ATP + 3-(Methylthio)propanoate + CoA <=> AMP + Diphosphate + 3-(Methylthio)propanoyl-CoA (R10820, EC 6.2.1.44). Catalysed by 3-(methylthio)propionyl---CoA ligase: GBP346_A2405, GBP346_B0267.
(3) 3-(Methylthio)propanoyl-CoA <=> 3-(Methylthio)acryloyl-CoA. 3-(Methylthio)propanoyl-CoA + Acceptor <=> 3-(Methylthio)acryloyl-CoA + Reduced acceptor (R11130, EC 1.3.99.41). Catalysed by 3-(methylsulfanyl)propanoyl-CoA dehydrogenase: GBP346_A0607, GBP346_A3045.
(4) 3-(Methylthio)acryloyl-CoA <=> Methanethiol + Acetaldehyde. Reaction R10936. No gene is listed for this step.

[Further reactions]
- Acetyl-CoA <=> Malonyl-CoA. ATP + Acetyl-CoA + HCO3- <=> ADP + Orthophosphate + Malonyl-CoA (R00742, EC 6.4.1.2). Catalysed by acetyl-CoA carboxylase, biotin carboxylase subunit: accC_1 (GBP346_A3649), accC_2 (GBP346_B2947); acetyl-CoA carboxylase carboxyl transferase subunit alpha: accA (GBP346_A2664); acetyl-CoA carboxylase carboxyl transferase subunit beta: accD (GBP346_B1721); acetyl-CoA carboxylase biotin carboxyl carrier protein: accB (GBP346_A3648), GBP346_B2948.
- 3-Hydroxypropionyl-CoA <=> Propenoyl-CoA. 3-Hydroxypropionyl-CoA <=> Propenoyl-CoA + H2O (R03045, EC 4.2.1.17). Catalysed by enoyl-CoA hydratase: GBP346_A3718; 3-hydroxyacyl-CoA dehydrogenase / enoyl-CoA hydratase / 3-hydroxybutyryl-CoA epimerase: GBP346_A4262.
- Crotonoyl-CoA <=> (S)-3-Hydroxybutanoyl-CoA. (S)-3-Hydroxybutanoyl-CoA <=> Crotonoyl-CoA + H2O (R03026, EC 4.2.1.17). Catalysed by enoyl-CoA hydratase: GBP346_A3718; 3-hydroxyacyl-CoA dehydrogenase / enoyl-CoA hydratase / 3-hydroxybutyryl-CoA epimerase: GBP346_A4262.
- (S)-3-Hydroxybutanoyl-CoA <=> Acetoacetyl-CoA. (S)-3-Hydroxybutanoyl-CoA + NAD+ <=> Acetoacetyl-CoA + NADH + H+ (R01975, EC 1.1.1.35). Catalysed by 3-hydroxyacyl-CoA dehydrogenase / enoyl-CoA hydratase / 3-hydroxybutyryl-CoA epimerase: GBP346_A4262; 3-hydroxyacyl-CoA dehydrogenase: GBP346_A0379, GBP346_A0608, GBP346_A2403.
- Acetoacetyl-CoA <=> Acetyl-CoA. 2 Acetyl-CoA <=> CoA + Acetoacetyl-CoA (R00238, EC 2.3.1.16, 2.3.1.9). Catalysed by acetyl-CoA C-acetyltransferase: GBP346_A0323, GBP346_A2268, GBP346_A2273, GBP346_A2401, GBP346_A4261; acetyl-CoA acyltransferase: GBP346_A2401, GBP346_A0609.
- 2-Hydroxymuconate <=> gamma-Oxalocrotonate (R03966, EC 5.3.2.6). Catalysed by 4-oxalocrotonate tautomerase: GBP346_B1873.
- 4-Hydroxy-2-oxopentanoate <=> Pyruvate + Acetaldehyde. Acetaldehyde + Pyruvate <=> 4-Hydroxy-2-oxopentanoate (R00750, EC 4.1.3.39). Catalysed by 4-hydroxy 2-oxovalerate aldolase: dmpG (GBP346_B1894).
- Acetaldehyde <=> Acetyl-CoA. Acetaldehyde + CoA + NAD+ <=> Acetyl-CoA + NADH + H+ (R00228, EC 1.2.1.10). Catalysed by acetaldehyde dehydrogenase: GBP346_B1895.
- 2-Hydroxy-5-methyl-cis,cis-muconate <=> 2-Oxo-5-methyl-cis-muconate (R05389, EC 5.3.2.6). Catalysed by 4-oxalocrotonate tautomerase: GBP346_B1873.
- Acetoacetyl-CoA <=> (R)-3-Hydroxybutanoyl-CoA. (R)-3-Hydroxybutanoyl-CoA + NADP+ <=> Acetoacetyl-CoA + NADPH + H+ (R01977, EC 1.1.1.36). Catalysed by acetoacetyl-CoA reductase: phbB (GBP346_A2272), GBP346_B2040.
- Oxaloacetate + Acetyl-CoA <=> Citrate. Citrate + CoA <=> Acetyl-CoA + H2O + Oxaloacetate (R00351, EC 2.3.3.1, 2.3.3.5). Catalysed by citrate synthase: GBP346_A0868, gltA (GBP346_B1747); 2-methylcitrate synthase: GBP346_B2963.
- Isocitrate <=> Oxalosuccinate. Isocitrate + NADP+ <=> Oxalosuccinate + NADPH + H+ (R01899, EC 1.1.1.42). Catalysed by isocitrate dehydrogenase: icd.
- Oxalosuccinate <=> 2-Oxoglutarate. Oxalosuccinate <=> 2-Oxoglutarate + CO2 (R00268, EC 1.1.1.42). Catalysed by isocitrate dehydrogenase: icd.
- 2-Oxoglutarate <=> L-Glutamate. L-Glutamate + NADP+ + H2O <=> 2-Oxoglutarate + Ammonia + NADPH + H+ (R00248, EC 1.4.1.13, 1.4.1.3). Catalysed by glutamate dehydrogenase (NAD(P)+): GBP346_A3577; glutamate synthase (NADPH) large chain: gltB (GBP346_A3875); glutamate synthase (NADPH) small chain: GBP346_A3874.
- 5-Oxopentanoate <=> Glutarate. 5-Oxopentanoate + NAD+ + H2O <=> Glutarate + NADH + H+ (R02401, EC 1.2.1.20). Catalysed by succinate-semialdehyde dehydrogenase / glutarate-semialdehyde dehydrogenase: GBP346_A2123, GBP346_B3065.
- Glutarate <=> Glutaryl-CoA. Glutarate + Succinyl-CoA <=> Glutaryl-CoA + Succinate (R13035, EC 2.8.3.-). Catalysed by glutaryl-CoA transferase: GBP346_A1683.
- Glutaryl-CoA <=> Crotonoyl-CoA. Glutaryl-CoA + Electron-transferring flavoprotein <=> Crotonoyl-CoA + Reduced electron-transferring flavoprotein + CO2 (R02488, EC 1.3.8.6). Catalysed by glutaryl-CoA dehydrogenase: GBP346_A3363.
- D-Lysine <=> 6-Amino-2-oxohexanoate (R13034). Catalysed by D-lysine oxidase: GBP346_B0046.

This pathway is Microbial metabolism in diverse environments - Burkholderia pseudomallei MSHR346.
KEGG pathway bpr01120
Class: Pathway map
